One subsystem of AGORA2 Escherichia coli KTE53, a genome-scale metabolic model of Escherichia coli KTE53, version 2.01: 5 reactions and 3 genes.

1. GD1b synthase
   CMP-N-acetyl-beta-neuraminate(2-) + ganglioside GM1 <=> CMP + GD1b + H+  (cytosol)
   Genes: WP_000347211.1 or A1SE_RS18545

2. GD2 synthase
   N-Acetyl-D-galactosaminyl-1,4-beta-N-acetylneuraminyl-2,3-alpha-D- galactosyl-1,4-beta-D-glucosylceramide + CMP-N-acetyl-beta-neuraminate(2-) <=> CMP + GD2 + H+  (cytosol)
   Genes: WP_000347211.1 or A1SE_RS18545

3. GQ1 synthase
   CMP-N-acetyl-beta-neuraminate(2-) + GT1a <=> CMP + GQ1 + H+  (cytosol)
   Genes: A1SE_RS18545 or WP_000347211.1

4. GT1b synthase
   CMP-N-acetyl-beta-neuraminate(2-) + N-acetylneuraminosyl-D-galactosyl-N-acetyl-D-galactosaminyl-(N-acetylneuraminosyl)-D-galactosyl-D-glucosylceramide dianion <=> CMP + GT1b + H+  (cytosol)
   Genes: WP_000347211.1 or A1SE_RS18545

5. Sialidase, Cytosol (Neu2)
   GT1b + H2O => N-acetylneuraminate + GD1b  (cytosol)
   Genes: WP_000871498.1

Genes: WP_000347211.1, A1SE_RS18545, WP_000871498.1

Subsystem: O-glycan degradation